Cofactor and Prosthetic Group Biosynthesis in Staphylococcus aureus subsp. aureus USA300
Subsystem of Model Exported from COBRA Toolbox (ssbio/Staph), a genome-scale metabolic model of Staphylococcus aureus subsp. aureus USA300. It holds 38 reactions and 35 genes.
The model file names no subsystems; reactions are grouped by the subsystem or pathway that their identifiers have in BiGG, VMH, KEGG or MetaCyc, so a group may be only a fragment of its pathway.

- chorismate + L Glutamine → 4 amino 4 deoxychorismate + L Glutamate in the c or e or p or w. 4-amino-4__Deoxychorismate synthase (EC 2.6.1.85), encoded by SAUSA300_1263 or SAUSA300_0699.
- 4 amino 4 deoxychorismate → 4 Aminobenzoate + H+ + Pyruvate in the c or e or p or w. 4-aminobenzoate synthase (EC 4.1.3.38), encoded by SAUSA300_0700.
- 4 Aminobenzoate + 6__hydroxymethyl__dihydropterin pyrophosphate → Dihydropteroate + Diphosphate in the c or e or p or w. dihydropteroate synthase (EC 2.5.1.15), encoded by SAUSA300_0492.
- ATP + Dihydropteroate + L Glutamate → ADP + 7,8 Dihydrofolate + H+ + Phosphate in the c or e or p or w. dihydrofolate synthase (EC 6.3.2.12, 6.3.2.17), encoded by SAUSA300_1610.
- ATP + L Glutamate + H+ + tRNA (Glu) → AMP + L Glutamyl tRNA(Glu) + Diphosphate in the c or e or p or w. Glutamyl-tRNA synthetase (EC 6.1.1, 6.1.1.17, 6.1.1.24), encoded by SAUSA300_0513.
- L Glutamyl tRNA(Glu) + H+ + Nicotinamide adenine dinucleotide phosphate __ reduced → L__Glutamate 1__semialdehyde + NADP+ + tRNA (Glu) in the c or e or p or w. glutamyl-tRNA reductase (EC 1.2.1.70), encoded by SAUSA300_1619.
- L Aspartate + H+ → beta Alanine + CO2 in the c or e or p or w. aspartate 1__Decarboxylase (EC 4.1.1.11, 4.1.1.15), encoded by SAUSA300_2532.
- beta Alanine + ATP + (R) Pantoate → AMP + (R) Pantothenate + Diphosphate in the c or e or p or w. pantothenate synthase (EC 6.3.2.1), encoded by SAUSA300_2533.
- ATP + (R) Pantothenate → D 4' Phosphopantothenate + ADP in the c or e or p or w. pantothenate kinase (EC 2.7.1.33), encoded by SAUSA300_2084.
- D 4' Phosphopantothenate + CTP + L Cysteine → N ((R) 4 Phosphopantothenoyl) L cysteine + CMP + Diphosphate in the c or e or p or w. phosphopantothenate-cysteine ligase (EC 6.3.2.5), encoded by SAUSA300_1104.
- N ((R) 4 Phosphopantothenoyl) L cysteine + H+ → CO2 + Pantetheine 4'__phosphate in the c or e or p or w. phosphopantothenoylcysteine decarboxylase (EC 4.1.1.36), encoded by SAUSA300_1104.
- ATP + H+ + Pantetheine 4'__phosphate → Dephospho CoA + Diphosphate in the c or e or p or w. pantetheine-phosphate adenylyltransferase (EC 2.7.7.3), encoded by SAUSA300_1024.
- ATP + Dephospho CoA → ADP + CoA in the c or e or p or w. dephospho-CoA kinase (EC 2.7.1.24), encoded by SAUSA300_1634.
- D__Ribulose 5__phosphate → 3,4__dihydroxy__2__butanone 4__phosphate + Formate + H+ in the c or e or p or w. 3,4__Dihydroxy-2-butanone-4-phosphate synthase (EC 4.1.99.12), encoded by SAUSA300_1713.
- 4 (1 D Ribitylamino) 5 aminouracil + 3,4__dihydroxy__2__butanone 4__phosphate → 6,7 Dimethyl 8 (1 D ribityl)lumazine + 2 H2O + H+ + Phosphate in the c or e or p or w. riboflavin synthase (EC 2.5.1.78, 2.5.1.9), encoded by SAUSA300_1712.
- 2 6,7 Dimethyl 8 (1 D ribityl)lumazine → 4 (1 D Ribitylamino) 5 aminouracil + Riboflavin in the c or e or p or w. riboflavin synthase (EC 2.5.1.9), encoded by SAUSA300_1714 and SAUSA300_1712.
- ATP + Riboflavin → ADP + FMN in the c or e or p or w. riboflavin kinase (EC 2.7.1.26), encoded by SAUSA300_1165.
- ATP + FMN → FAD + Diphosphate in the c or e or p or w. FMN adenylyltransferase (EC 2.7.7.2), encoded by SAUSA300_1165.
- GTP + H2O → 2__Amino__4__hydroxy__6__(erythro__1,2,3__trihydroxypropyl)dihydropteridine triphosphate + Formate + H+ in the c or e or p or w. GTP cyclohydrolase I (EC 3.5.4.16), encoded by SAUSA300_0551 or SAUSA300_1519.
- 2__Amino__4__hydroxy__6__(erythro__1,2,3__trihydroxypropyl)dihydropteridine triphosphate + H2O → Dihydroneopterin monophosphate + H+ + Diphosphate in the c or e or p or w. Dihydroneopterin triphosphate pyrophosphatase (EC 3.6.1.67), encoded by SAUSA300_1371.
- Dihydroneopterin monophosphate + H2O → Dihydroneopterin + Phosphate in the c or e or p or w. Dihydroneopterin monophosphate dephosphorylase (EC 3.6.1, 3.6.1.-), encoded by SAUSA300_1371.
- 6__hydroxymethyl dihydropterin + ATP → 6__hydroxymethyl__dihydropterin pyrophosphate + AMP in the c or e or p or w. 6-hydroxymethyl__Dihydropterin pyrophosphokinase (EC 2.7.6.3), encoded by SAUSA300_0494.
- Isopentenyl diphosphate → Dimethylallyl diphosphate in the c or e or p or w. isopentenyl__Diphosphate D-isomerase (EC 5.3.3.2), encoded by SAUSA300_2292.
- Dimethylallyl diphosphate + Isopentenyl diphosphate → Geranyl diphosphate + Diphosphate in the c or e or p or w. dimethylallyltranstransferase (EC 2.5.1.1), encoded by SAUSA300_1470.
- Geranyl diphosphate + Isopentenyl diphosphate → Farnesyl diphosphate + Diphosphate in the c or e or p or w. geranyltranstransferase (EC 2.5.1.10), encoded by SAUSA300_1470.
- Farnesyl diphosphate + H2O + Protoheme → Heme O + Diphosphate in the c or e or p or w. Heme O synthase (EC 2.5.1.-), encoded by SAUSA300_1016.
- Farnesyl diphosphate + 8 Isopentenyl diphosphate → 8 Diphosphate + Undecaprenyl diphosphate in the c or e or p or w. Undecaprenyl diphosphate synthase (EC 2.5.1, 2.5.1.31, 2.5.1.), encoded by SAUSA300_1153.
- 3 Methyl 2 oxobutanoate + H2O + 5,10 Methylenetetrahydrofolate → 2 Dehydropantoate + 5,6,7,8 Tetrahydrofolate in the c or e or p or w. 3-methyl-2-oxobutanoate hydroxymethyltransferase (EC 2.1.2.11), encoded by SAUSA300_2534.
- ATP + NAD+ → ADP + NADP+ in the c or e or p or w. NAD kinase (EC 2.7.1.23), encoded by SAUSA300_0908.
- ATP + Deamino NAD+ + Ammonium → AMP + NAD+ + Diphosphate in the c or e or p or w. NAD synthase (nh3) (EC 6.3.1.5, 6.3.5.1), encoded by SAUSA300_1893.
- 5 Amino 6 (5' phosphoribitylamino)uracil + H2O → 4 (1 D Ribitylamino) 5 aminouracil + Phosphate in the c or e or p or w. pyrimidine phosphatase (EC 3.1.3.-, 3.1.3.104), encoded by SAUSA300_1714 and SAUSA300_1712.
- 2 5 Amino 4 oxopentanoate → 2 H2O + H+ + Porphobilinogen in the c or e or p or w. porphobilinogen synthase (EC 4.2.1.24), encoded by SAUSA300_1615.
- H2O + 4 Porphobilinogen → Hydroxymethylbilane + 4 Ammonium in the c or e or p or w. hydroxymethylbilane synthase (EC 2.5.1.61, 4.3.1.8), encoded by SAUSA300_1617.
- Hydroxymethylbilane → H2O + Uroporphyrinogen III in the c or e or p or w. uroporphyrinogen-III synthase (EC 4.2.1.75), encoded by SAUSA300_1616.
- 4 H+ + Uroporphyrinogen III → 4 CO2 + Coproporphyrinogen III in the c or e or p or w. uroporphyrinogen decarboxylase (uroporphyrinogen III) (EC 4.1.1.37), encoded by SAUSA300_1783.
- Coproporphyrinogen III + 2 H+ + O2 → 2 CO2 + 2 H2O + Protoporphyrinogen IX in the c or e or p or w. coproporphyrinogen oxidase (O2 required) (EC 1.3.3.3), encoded by SAUSA300_1543.
- 3 O2 + 2 Protoporphyrinogen IX → 6 H2O + 2 Protoporphyrin in the c or e or p or w. protoporphyrinogen oxidase (aerobic) (EC 1.3.3.4), encoded by SAUSA300_1781.
- Fe2+ + Protoporphyrin → 2 H+ + Protoheme in the c or e or p or w. Ferrochelatase (EC 4.99.1.1), encoded by SAUSA300_1782.

Genes: SAUSA300_0700, SAUSA300_1263, SAUSA300_0699, SAUSA300_2532, SAUSA300_1543, SAUSA300_1713, SAUSA300_1610, SAUSA300_0492, SAUSA300_1470, SAUSA300_1371, SAUSA300_1634, SAUSA300_1782, SAUSA300_1165, SAUSA300_1619, SAUSA300_0513, SAUSA300_0551, SAUSA300_1519, SAUSA300_1016, SAUSA300_1617, SAUSA300_0494, SAUSA300_2292, SAUSA300_2534, SAUSA300_0908, SAUSA300_1893, SAUSA300_2533, SAUSA300_1714, SAUSA300_1712, SAUSA300_2084, SAUSA300_1615, SAUSA300_1104, SAUSA300_1781, SAUSA300_1024, SAUSA300_1153, SAUSA300_1616, SAUSA300_1783